ecoli_k12_genome (kshitijtandon/fisabio-gapseq-workshop): succinate to cytochrome c oxidase via plastocyanin
Organism: an organism or community that the file does not name
7 reactions and 7 genes.

1. Ferrocytochrome-c:oxygen oxidoreductase, EC 1.9.3.1
   4 H+ + O2 + 4 Cytochrome c2+ => 2 H2O + 4 Cytochrome c3+  (cytosol)
   Genes: NP_414965.1

2. fumarate reductase, EC 1.3.5.1
   Fumarate + Menaquinol 8 => Succinate + Menaquinone 8  (cytosol)
   Genes: (NP_415251.1 or NP_415252.1 or NP_418578.1) and NP_418575.1 and NP_418576.1

3. fumarate reductase complex (i.e. FRD, involved in anaerobic respiration, repressed in aerobic respiration), EC 1.3.5.1
   Succinate + Ubiquinone-8 => Fumarate + Ubiquinol-8  (cytosol)
   Genes: (NP_415251.1 or NP_415252.1 or NP_417069.1 or NP_418578.1) and NP_418575.1 and NP_418576.1

4. fumarate reductase, EC 1.3.5.1
   Fumarate + 2-Demethylmenaquinol 8 => Succinate + 2-Demethylmenaquinone 8  (cytosol)
   Genes: (NP_415251.1 or NP_415252.1 or NP_418578.1) and NP_418575.1 and NP_418576.1

5. Succinic dehydrogenase, EC 1.3.5.1
   Succinate + Ubiquinone-6 => Fumarate + Ubiquinol-6  (cytosol)
   Genes: (NP_415251.1 or NP_415252.1 or NP_417069.1 or NP_418578.1) and NP_418575.1 and NP_418576.1

6. succinate dehydrogenase (menaquinol 7:0 proton), EC 1.3.5.1
   Fumarate [cytosol] + mql7 [extracellular space] <=> Succinate [cytosol] + Menaquinone 7 [extracellular space]
   Genes: (NP_415251.1 or NP_415252.1 or NP_418578.1) and NP_418575.1 and NP_418576.1

7. succinate dehydrogenase (methylmenaquinol 7: 0proton), EC 1.3.5.1
   Fumarate [cytosol] + methymenaquinol 7 [extracellular space] => Succinate [cytosol] + methylmenaquinone 7 [extracellular space]
   Genes: (NP_415251.1 or NP_415252.1 or NP_418578.1) and NP_418575.1 and NP_418576.1